Inositol phosphate metabolism in Enterococcus faecium E1293
Subsystem of AGORA2 Enterococcus faecium E1293, a genome-scale metabolic model of Enterococcus faecium E1293, version 2.01. It holds 3 reactions and 1 gene.

reaction | equation | compartment | EC | gene rule | PMID
MI1PP: Myo-Inositol 1-Phosphatase | H2O + 1D-myo-inositol 1-phosphate(2-) -> myo-inositol + phosphate | cytosol | 3.1.3.25 | OGY_RS10925 | -
MI3PP: Myo-Inositol 3-Phosphatase | H2O + 1D-myo-inositol 3-phosphate(2-) -> myo-inositol + phosphate | cytosol | 3.1.3.25 | OGY_RS10925 | -
MI4PP: Myo-Inositol 4-Phosphatase | H2O + 1D-myo-inositol 4-phosphate(2-) -> myo-inositol + phosphate | cytosol | 3.1.3.25 | OGY_RS10925 | -